Pathway: Biosynthesis of cofactors - Rhizobium leguminosarum bv. trifolii CB782 (part 2 of 2)
KEGG pathway rlu01240
Organism: Rhizobium leguminosarum bv. trifolii CB782 (Prokaryotes > Bacteria > Alphaproteobacteria > Rhizobium)
Derived from the reference map by orthology, which does not show that the pathway is active here.

Riboflavin biosynthesis, plants and bacteria, GTP => riboflavin/FMN/FAD (module M00125, partly present):
4) 5-Amino-6-(5'-phospho-D-ribitylamino)uracil => 5-Amino-6-(1-D-ribitylamino)uracil. Reaction R07280. No gene is listed for this step.
5) New starting compound: D-Ribulose 5-phosphate => L-3,4-Dihydroxybutan-2-one 4-phosphate. D-Ribulose 5-phosphate <=> L-3,4-Dihydroxybutan-2-one 4-phosphate + Formate (R07281, EC 4.1.99.12). Catalysed by 3,4-dihydroxy 2-butanone 4-phosphate synthase / GTP cyclohydrolase II: RLEG12_14255.
6) 5-Amino-6-(1-D-ribitylamino)uracil + L-3,4-Dihydroxybutan-2-one 4-phosphate => 6,7-Dimethyl-8-(D-ribityl)lumazine. 5-Amino-6-(1-D-ribitylamino)uracil + L-3,4-Dihydroxybutan-2-one 4-phosphate <=> 6,7-Dimethyl-8-(D-ribityl)lumazine + 2 H2O + Orthophosphate (R04457, EC 2.5.1.78). Catalysed by 6,7-dimethyl-8-ribityllumazine synthase: RLEG12_17000, RLEG12_23290.
7) 6,7-Dimethyl-8-(D-ribityl)lumazine => Riboflavin. 2 6,7-Dimethyl-8-(D-ribityl)lumazine <=> Riboflavin + 5-Amino-6-(1-D-ribitylamino)uracil (R00066, EC 2.5.1.9). Catalysed by riboflavin synthase: RLEG12_16945.
8) Riboflavin => FMN. ATP + Riboflavin <=> ADP + FMN (R00549, EC 2.7.1.26). Catalysed by riboflavin kinase / FMN adenylyltransferase: RLEG12_13755.
9) FMN => FAD. ATP + FMN <=> Diphosphate + FAD (R00161, EC 2.7.7.2). Catalysed by riboflavin kinase / FMN adenylyltransferase: RLEG12_13755.

Pimeloyl-ACP biosynthesis, BioC-BioH pathway, malonyl-ACP => pimeloyl-ACP (module M00572, partly present):
1) Malonyl-[acyl-carrier protein] => Malonyl-[acp] methyl ester. Reaction R09543. No gene is listed for this step.
2) Malonyl-[acp] methyl ester => 3-Ketoglutaryl-[acp] methyl ester. Malonyl-[acp] methyl ester + Malonyl-[acyl-carrier protein] <=> 3-Ketoglutaryl-[acp] methyl ester + CO2 + Acyl-carrier protein (R10115, EC 2.3.1.179, 2.3.1.41). Catalysed by 3-oxoacyl-[acyl-carrier-protein] synthase I: RLEG12_31850; 3-oxoacyl-[acyl-carrier-protein] synthase II: RLEG12_16635, RLEG12_20105, RLEG12_22075, RLEG12_22080.
3) 3-Ketoglutaryl-[acp] methyl ester => 3-Hydroxyglutaryl-[acp] methyl ester. 3-Ketoglutaryl-[acp] methyl ester + NADPH + H+ <=> 3-Hydroxyglutaryl-[acp] methyl ester + NADP+ (R10116, EC 1.1.1.100). Catalysed by 3-oxoacyl-[acyl-carrier protein] reductase: RLEG12_03085, RLEG12_06565, RLEG12_08465, RLEG12_10560, RLEG12_15040, RLEG12_16060, RLEG12_16625, RLEG12_26785, RLEG12_29650.
4) 3-Hydroxyglutaryl-[acp] methyl ester => Enoylglutaryl-[acp] methyl ester. 3-Hydroxyglutaryl-[acp] methyl ester <=> Enoylglutaryl-[acp] methyl ester + H2O (R10117, EC 4.2.1.59). Catalysed by 3-hydroxyacyl-[acyl-carrier-protein] dehydratase: RLEG12_19440, RLEG12_22085.
5) Enoylglutaryl-[acp] methyl ester => Glutaryl-[acp] methyl ester. Enoylglutaryl-[acp] methyl ester + NADPH + H+ <=> Glutaryl-[acp] methyl ester + NADP+ (R10118, EC 1.3.1.10). Catalysed by enoyl-[acyl-carrier protein] reductase I: RLEG12_14280, RLEG12_31855.
6) Glutaryl-[acp] methyl ester => 3-Ketopimeloyl-[acp] methyl ester. Glutaryl-[acp] methyl ester + Malonyl-[acyl-carrier protein] <=> 3-Ketopimeloyl-[acp] methyl ester + CO2 + Acyl-carrier protein (R10119, EC 2.3.1.179, 2.3.1.41). Catalysed by 3-oxoacyl-[acyl-carrier-protein] synthase I: RLEG12_31850; 3-oxoacyl-[acyl-carrier-protein] synthase II: RLEG12_16635, RLEG12_20105, RLEG12_22075, RLEG12_22080.
7) 3-Ketopimeloyl-[acp] methyl ester => 3-Hydroxypimeloyl-[acp] methyl ester. 3-Ketopimeloyl-[acp] methyl ester + NADPH + H+ <=> 3-Hydroxypimeloyl-[acp] methyl ester + NADP+ (R10120, EC 1.1.1.100). Catalysed by 3-oxoacyl-[acyl-carrier protein] reductase: RLEG12_03085, RLEG12_06565, RLEG12_08465, RLEG12_10560, RLEG12_15040, RLEG12_16060, RLEG12_16625, RLEG12_26785, RLEG12_29650.
8) 3-Hydroxypimeloyl-[acp] methyl ester => Enoylpimeloyl-[acp] methyl ester. 3-Hydroxypimeloyl-[acp] methyl ester <=> Enoylpimeloyl-[acp] methyl ester + H2O (R10121, EC 4.2.1.59). Catalysed by 3-hydroxyacyl-[acyl-carrier-protein] dehydratase: RLEG12_19440, RLEG12_22085.
9) Enoylpimeloyl-[acp] methyl ester => Pimeloyl-[acyl-carrier protein] methyl ester. Enoylpimeloyl-[acp] methyl ester + NADPH + H+ <=> Pimeloyl-[acyl-carrier protein] methyl ester + NADP+ (R10122, EC 1.3.1.10). Catalysed by enoyl-[acyl-carrier protein] reductase I: RLEG12_14280, RLEG12_31855.
10) Pimeloyl-[acyl-carrier protein] methyl ester => Pimeloyl-[acyl-carrier protein]. Reaction R09725. No gene is listed for this step.

De novo pyrimidine biosynthesis, glutamine (+ PRPP) => UMP (module M00051, partly present):
1) L-Glutamine => Carbamoyl phosphate. 2 ATP + L-Glutamine + HCO3- + H2O <=> 2 ADP + Orthophosphate + L-Glutamate + Carbamoyl phosphate (R00575, EC 6.3.5.5). Catalysed by carbamoyl-phosphate synthase large subunit: RLEG12_24775; carbamoyl-phosphate synthase small subunit: RLEG12_24735.
2) Carbamoyl phosphate => N-Carbamoyl-L-aspartate. Carbamoyl phosphate + L-Aspartate <=> Orthophosphate + N-Carbamoyl-L-aspartate (R01397, EC 2.1.3.2). Catalysed by aspartate carbamoyltransferase catalytic subunit: pyrB (RLEG12_17580).
3) N-Carbamoyl-L-aspartate => (S)-Dihydroorotate. (S)-Dihydroorotate + H2O <=> N-Carbamoyl-L-aspartate (R01993, EC 3.5.2.3). Catalysed by dihydroorotase: RLEG12_02755, RLEG12_11910, RLEG12_17575.
4) (S)-Dihydroorotate => Orotate. (S)-Dihydroorotate + Quinone <=> Orotate + Hydroquinone (R01868, EC 1.3.5.2). Catalysed by dihydroorotate dehydrogenase: RLEG12_12285.
5) Orotate + 5-Phospho-alpha-D-ribose 1-diphosphate => Orotidine 5'-phosphate. Orotidine 5'-phosphate + Diphosphate <=> Orotate + 5-Phospho-alpha-D-ribose 1-diphosphate (R01870, EC 2.4.2.10). Catalysed by orotate phosphoribosyltransferase: RLEG12_11945.
6) Orotidine 5'-phosphate => UMP. Orotidine 5'-phosphate <=> UMP + CO2 (R00965, EC 4.1.1.23). Catalysed by orotidine-5'-phosphate decarboxylase: RLEG12_32925.

Ubiquinone biosynthesis, prokaryotes, chorismate (+ polyprenyl-PP) => ubiquinol (module M00117, partly present):
1) Chorismate <=> 4-Hydroxybenzoate. Reaction R01302. No gene is listed for this step.
2) 4-Hydroxybenzoate + all-trans-Polyprenyl diphosphate => 4-Hydroxy-3-polyprenylbenzoate. all-trans-Polyprenyl diphosphate + 4-Hydroxybenzoate <=> 4-Hydroxy-3-polyprenylbenzoate + Diphosphate (R05000, EC 2.5.1.39). Catalysed by 4-hydroxybenzoate polyprenyltransferase: ubiA (RLEG12_14085), RLEG12_22715.
3) 4-Hydroxy-3-polyprenylbenzoate => 2-Polyprenylphenol. Reaction R04985. No gene is listed for this step.
4) 2-Polyprenylphenol => 2-Polyprenyl-6-hydroxyphenol. Reaction R08768. No gene is listed for this step.
5) 2-Polyprenyl-6-hydroxyphenol => 2-Polyprenyl-6-methoxyphenol. 2-Polyprenyl-6-hydroxyphenol + S-Adenosyl-L-methionine <=> 2-Polyprenyl-6-methoxyphenol + S-Adenosyl-L-homocysteine (R08769, EC 2.1.1.222). Catalysed by 2-polyprenyl-6-hydroxyphenyl methylase / 3-demethylubiquinone-9 3-methyltransferase: RLEG12_29065.
6) 2-Polyprenyl-6-methoxyphenol => 2-Methoxy-6-all-trans-polyprenyl-1,4-benzoquinol. 2-Polyprenyl-6-methoxyphenol + Oxygen <=> 2-Methoxy-6-all-trans-polyprenyl-1,4-benzoquinol + H2O (R12658, EC 1.14.13.-). Catalysed by 2-octaprenyl-6-methoxyphenol hydroxylase: RLEG12_19635, RLEG12_30380.
7) 2-Methoxy-6-all-trans-polyprenyl-1,4-benzoquinol => 5-Methoxy-2-methyl-3-(all-trans-polyprenyl)benzene-1,4-diol. S-Adenosyl-L-methionine + 2-Methoxy-6-all-trans-polyprenyl-1,4-benzoquinol <=> S-Adenosyl-L-homocysteine + 5-Methoxy-2-methyl-3-(all-trans-polyprenyl)benzene-1,4-diol (R09737, EC 2.1.1.201). Catalysed by demethylmenaquinone methyltransferase / 2-methoxy-6-polyprenyl-1,4-benzoquinol methylase: RLEG12_33220.
8) 5-Methoxy-2-methyl-3-(all-trans-polyprenyl)benzene-1,4-diol => 3-Demethylubiquinol. Reaction R12067. No gene is listed for this step.
9) 3-Demethylubiquinol => Ubiquinol. S-Adenosyl-L-methionine + 3-Demethylubiquinol <=> S-Adenosyl-L-homocysteine + Ubiquinol (R12657, EC 2.1.1.64). Catalysed by 2-polyprenyl-6-hydroxyphenyl methylase / 3-demethylubiquinone-9 3-methyltransferase: RLEG12_29065.

Pyridoxal phosphate biosynthesis, erythrose-4P => pyridoxal-P (module M00124, partly present):
1) D-Erythrose 4-phosphate <=> 4-Phospho-D-erythronate. Reaction R01825. No gene is listed for this step.
2) 4-Phospho-D-erythronate <=> 2-Oxo-3-hydroxy-4-phosphobutanoate. Reaction R04210. No gene is listed for this step.
3) 2-Oxo-3-hydroxy-4-phosphobutanoate <=> O-Phospho-4-hydroxy-L-threonine. O-Phospho-4-hydroxy-L-threonine + 2-Oxoglutarate <=> 2-Oxo-3-hydroxy-4-phosphobutanoate + L-Glutamate (R05085, EC 2.6.1.52). Catalysed by phosphoserine aminotransferase: RLEG12_27450.
4) O-Phospho-4-hydroxy-L-threonine => 2-Amino-3-oxo-4-phosphonooxybutyrate. O-Phospho-4-hydroxy-L-threonine + NAD+ <=> 2-Amino-3-oxo-4-phosphonooxybutyrate + NADH + H+ (R05681, EC 1.1.1.262). Catalysed by 4-hydroxythreonine-4-phosphate dehydrogenase: RLEG12_09845, pdxA (RLEG12_16660).
5) 2-Amino-3-oxo-4-phosphonooxybutyrate => 3-Amino-2-oxopropyl phosphate. 2-Amino-3-oxo-4-phosphonooxybutyrate <=> 3-Amino-2-oxopropyl phosphate + CO2 (R07406, EC 1.1.1.262). Catalysed by 4-hydroxythreonine-4-phosphate dehydrogenase: RLEG12_09845, pdxA.
6) 3-Amino-2-oxopropyl phosphate => Pyridoxine phosphate. 3-Amino-2-oxopropyl phosphate + 1-Deoxy-D-xylulose 5-phosphate <=> Pyridoxine phosphate + Orthophosphate + 2 H2O (R05838, EC 2.6.99.2). Catalysed by pyridoxine 5-phosphate synthase: RLEG12_23680.
7) Pyridoxine phosphate => Pyridoxal phosphate. Pyridoxine phosphate + Oxygen <=> Hydrogen peroxide + Pyridoxal phosphate (R00278, EC 1.4.3.5). Catalysed by pyridoxamine 5'-phosphate oxidase: RLEG12_11770, RLEG12_14295.

Thiamine biosynthesis, prokaryotes, AIR (+ DXP/glycine) => TMP/TPP (module M00895, partly present):
1) Sulfur-carrier protein => Adenylyl-[sulfur-carrier protein]. Reaction R07459. No gene is listed for this step.
2) Adenylyl-[sulfur-carrier protein] => Thiocarboxy-[sulfur-carrier protein]. Reaction R07461. No gene is listed for this step.
3) New starting compound: Glycine => Iminoglycine. Glycine + Oxygen <=> Iminoglycine + Hydrogen peroxide (R07463, EC 1.4.3.19). Catalysed by glycine oxidase: RLEG12_07370, RLEG12_25695.
4) 1-Deoxy-D-xylulose 5-phosphate + Iminoglycine + Thiocarboxy-[sulfur-carrier protein] => 2-[(2R,5Z)-2-Carboxy-4-methylthiazol-5(2H)-ylidene]ethyl phosphate. 1-Deoxy-D-xylulose 5-phosphate + Iminoglycine + Thiocarboxy-[sulfur-carrier protein] <=> 2-[(2R,5Z)-2-Carboxy-4-methylthiazol-5(2H)-ylidene]ethyl phosphate + Sulfur-carrier protein + 2 H2O (R10247, EC 2.8.1.10). Catalysed by thiazole synthase: RLEG12_07360.
5) 2-[(2R,5Z)-2-Carboxy-4-methylthiazol-5(2H)-ylidene]ethyl phosphate => 2-(2-Carboxy-4-methylthiazol-5-yl)ethyl phosphate. Reaction R09977. No gene is listed for this step.
6) New starting compound: Aminoimidazole ribotide => 4-Amino-2-methyl-5-(phosphooxymethyl)pyrimidine. Aminoimidazole ribotide + S-Adenosyl-L-methionine <=> 4-Amino-2-methyl-5-(phosphooxymethyl)pyrimidine + 5'-Deoxyadenosine + L-Methionine + Formate + CO (R03472, EC 4.1.99.17). Catalysed by phosphomethylpyrimidine synthase: RLEG12_07375.
7) 4-Amino-2-methyl-5-(phosphooxymethyl)pyrimidine => 4-Amino-5-hydroxymethyl-2-methylpyrimidine diphosphate. ATP + 4-Amino-2-methyl-5-(phosphooxymethyl)pyrimidine <=> ADP + 4-Amino-5-hydroxymethyl-2-methylpyrimidine diphosphate (R04509, EC 2.7.4.7). Catalysed by hydroxymethylpyrimidine/phosphomethylpyrimidine kinase: RLEG12_02615.
8) 4-Amino-5-hydroxymethyl-2-methylpyrimidine diphosphate + 2-(2-Carboxy-4-methylthiazol-5-yl)ethyl phosphate => Thiamin monophosphate. 4-Amino-5-hydroxymethyl-2-methylpyrimidine diphosphate + 2-(2-Carboxy-4-methylthiazol-5-yl)ethyl phosphate <=> Thiamin monophosphate + Diphosphate + CO2 (R10712, EC 2.5.1.3). Catalysed by thiamine-phosphate pyrophosphorylase: RLEG12_02610, RLEG12_27795.
9) Thiamin monophosphate => Thiamin diphosphate. Reaction R00617. No gene is listed for this step.

Pantothenate biosynthesis, valine/L-aspartate => pantothenate (module M00119, partly present):
1) L-Valine <=> 3-Methyl-2-oxobutanoic acid. L-Valine + 2-Oxoglutarate <=> 3-Methyl-2-oxobutanoic acid + L-Glutamate (R01214, EC 2.6.1.42). Catalysed by branched-chain amino acid aminotransferase: RLEG12_15490, RLEG12_23535.
2) 3-Methyl-2-oxobutanoic acid => 2-Dehydropantoate. 5,10-Methylenetetrahydrofolate + 3-Methyl-2-oxobutanoic acid + H2O <=> Tetrahydrofolate + 2-Dehydropantoate (R01226, EC 2.1.2.11). Catalysed by 3-methyl-2-oxobutanoate hydroxymethyltransferase: RLEG12_01520, RLEG12_06325.
3) 2-Dehydropantoate => (R)-Pantoate. (R)-Pantoate + NADP+ <=> 2-Dehydropantoate + NADPH + H+ (R02472, EC 1.1.1.169). Catalysed by 2-dehydropantoate 2-reductase: RLEG12_17955.
4) New starting compound: L-Aspartate => beta-Alanine. Reaction R00489. No gene is listed for this step.
5) (R)-Pantoate + beta-Alanine => Pantothenate. ATP + (R)-Pantoate + beta-Alanine <=> AMP + Diphosphate + Pantothenate (R02473, EC 6.3.2.1). Catalysed by pantoate--beta-alanine ligase: RLEG12_06330.

Further reactions:
  Demethylmenaquinol => Menaquinol. Demethylmenaquinol + S-Adenosyl-L-methionine <=> Menaquinol + S-Adenosyl-L-homocysteine (R09736, EC 2.1.1.163). Catalysed by demethylmenaquinone methyltransferase / 2-methoxy-6-polyprenyl-1,4-benzoquinol methylase: RLEG12_33220.
  Coproporphyrin III => Fe-coproporphyrin III. Fe-coproporphyrin III + 2 H+ <=> Coproporphyrin III + Fe2+ (R11329, EC 4.99.1.9). Catalysed by protoporphyrin/coproporphyrin ferrochelatase: hemH.
  L-Formylkynurenine => L-Kynurenine. L-Formylkynurenine + H2O <=> Formate + L-Kynurenine (R01959, EC 3.5.1.9). Catalysed by arylformamidase: RLEG12_11145.
  Glycine => 5-Aminolevulinate. Succinyl-CoA + Glycine <=> 5-Aminolevulinate + CoA + CO2 (R00830, EC 2.3.1.37). Catalysed by 5-aminolevulinate synthase: RLEG12_29565.
  Sirohydrochlorin => Siroheme. Siroheme + 2 H+ <=> Fe2+ + Sirohydrochlorin (R02864, EC 4.99.1.4). Catalysed by uroporphyrin-III C-methyltransferase / precorrin-2 dehydrogenase / sirohydrochlorin ferrochelatase: RLEG12_19615.
  D-Glucose 1-phosphate => UDP-glucose. UTP + D-Glucose 1-phosphate <=> Diphosphate + UDP-glucose (R00289, EC 2.7.7.9). Catalysed by UTP--glucose-1-phosphate uridylyltransferase: RLEG12_27985.
  UDP-glucose => UDP-glucuronate. UDP-glucose + H2O + 2 NAD+ <=> UDP-glucuronate + 2 NADH + 2 H+ (R00286, EC 1.1.1.22). Catalysed by UDPglucose 6-dehydrogenase: RLEG12_08430, RLEG12_26180.
  L-Gulonate => L-Gulono-1,4-lactone. L-Gulono-1,4-lactone + H2O <=> L-Gulonate (R02933, EC 3.1.1.17). Catalysed by gluconolactonase: RLEG12_02425, RLEG12_05485, RLEG12_28745.
  Thiamin monophosphate => Thiamine. Thiamin monophosphate + H2O <=> Thiamine + Orthophosphate (R02135, EC 3.1.3.1). Catalysed by alkaline phosphatase: RLEG12_31115.
  Thiamine => Thiamin diphosphate. ATP + Thiamine <=> AMP + Thiamin diphosphate (R00619, EC 2.7.6.2). Catalysed by thiamine pyrophosphokinase: RLEG12_30645.
  [5-(Aminomethyl)furan-3-yl]methyl phosphate => [5-(Aminomethyl)furan-3-yl]methyl diphosphate. [5-(Aminomethyl)furan-3-yl]methyl phosphate + ATP <=> [5-(Aminomethyl)furan-3-yl]methyl diphosphate + ADP (R11039, EC 2.7.4.31). Catalysed by 5-(aminomethyl)-3-furanmethanol phosphate kinase: RLEG12_00810.
  3-Aminopropanal => beta-Alanine. 3-Aminopropanal + NAD+ + H2O <=> beta-Alanine + NADH + H+ (R00904, EC 1.2.1.3). Catalysed by aldehyde dehydrogenase (NAD+): RLEG12_05255, RLEG12_08565, RLEG12_09640, RLEG12_09805.
  Chorismate => 4-Amino-4-deoxychorismate. Chorismate + L-Glutamine <=> 4-Amino-4-deoxychorismate + L-Glutamate (R01716, EC 2.6.1.85). Catalysed by para-aminobenzoate synthetase component I: RLEG12_27930.
  4-Amino-4-deoxychorismate => 4-Aminobenzoate. 4-Amino-4-deoxychorismate <=> 4-Aminobenzoate + Pyruvate (R05553, EC 4.1.3.38). Catalysed by 4-amino-4-deoxychorismate lyase: RLEG12_27935.
  Phylloquinone => Phylloquinol. Phylloquinone + NADH + H+ <=> Phylloquinol + NAD+ (R03816, EC 1.6.5.2). Catalysed by NAD(P)H dehydrogenase (quinone): RLEG12_23675.
  Heme => Heme O. Heme + H2O + trans,trans-Farnesyl diphosphate <=> Heme O + Diphosphate (R07411, EC 2.5.1.141). Catalysed by heme o synthase: RLEG12_14345.
  Heme O => Heme A. Heme O + H2O + 2 Acceptor <=> Heme A + 2 Reduced acceptor (R07412, EC 1.17.99.9). Catalysed by heme a synthase: RLEG12_17195.
  GTP => 7,8-Dihydroneopterin 3'-triphosphate. GTP + H2O <=> 7,8-Dihydroneopterin 3'-triphosphate + Formate (R00424, EC 3.5.4.16). Catalysed by GTP cyclohydrolase IA: RLEG12_20545.
  7,8-Dihydroneopterin 3'-triphosphate => 6-Pyruvoyltetrahydropterin. 7,8-Dihydroneopterin 3'-triphosphate <=> 6-Pyruvoyltetrahydropterin + Triphosphate (R04286, EC 4.2.3.12). Catalysed by 6-pyruvoyltetrahydropterin/6-carboxytetrahydropterin synthase: RLEG12_28785.
  4-Methyl-5-(2-phosphooxyethyl)thiazole + 4-Amino-5-hydroxymethyl-2-methylpyrimidine diphosphate => Thiamin monophosphate. 4-Amino-5-hydroxymethyl-2-methylpyrimidine diphosphate + 4-Methyl-5-(2-phosphooxyethyl)thiazole <=> Diphosphate + Thiamin monophosphate (R03223, EC 2.5.1.3). Catalysed by thiamine-phosphate pyrophosphorylase: RLEG12_02610, RLEG12_27795.
  Menaquinone => Menaquinol. Menaquinone + H+ + NADH <=> Menaquinol + NAD+ (R02964, EC 1.6.5.2). Catalysed by NAD(P)H dehydrogenase (quinone): RLEG12_23675.
  NAD+ => NADP+. ATP + NAD+ <=> ADP + NADP+ (R00104, EC 2.7.1.23). Catalysed by NAD+ kinase: RLEG12_17630.
  Dihydrofolate <=> Folate. Dihydrofolate + NAD+ <=> Folate + NADH + H+ (R02235, EC 1.5.1.3). Catalysed by dihydrofolate reductase: RLEG12_23825.
  Folate => Tetrahydrofolate. Tetrahydrofolate + 2 NAD+ <=> Folate + 2 NADH + 2 H+ (R00937, EC 1.5.1.3). Catalysed by dihydrofolate reductase: RLEG12_23825.
  Tetrahydrofolate <=> THF-L-glutamate. ATP + Tetrahydrofolate + L-Glutamate <=> ADP + Orthophosphate + THF-L-glutamate (R00942, EC 6.3.2.17). Catalysed by dihydrofolate synthase / folylpolyglutamate synthase: RLEG12_31395.
  Folate => Tetrahydrofolate. Tetrahydrofolate + 2 NADP+ <=> Folate + 2 NADPH + 2 H+ (R00940, EC 1.5.1.3). Catalysed by dihydrofolate reductase: RLEG12_23825.
  Dihydrofolate <=> Folate. Dihydrofolate + NADP+ <=> Folate + NADPH + H+ (R02236, EC 1.5.1.3). Catalysed by dihydrofolate reductase: RLEG12_23825.
  UDP-glucuronate <=> UDP-D-galacturonate (R01385, EC 5.1.3.6). Catalysed by UDP-glucuronate 4-epimerase: RLEG12_08390, RLEG12_26230.
  Thiamine => 5-(2-Hydroxyethyl)-4-methylthiazole + 4-Amino-5-hydroxymethyl-2-methylpyrimidine. Thiamine + H2O <=> 4-Amino-5-hydroxymethyl-2-methylpyrimidine + 5-(2-Hydroxyethyl)-4-methylthiazole + H+ (R02133, EC 3.5.99.2). Catalysed by thiaminase (transcriptional activator TenA): RLEG12_32575.
  4-Amino-5-hydroxymethyl-2-methylpyrimidine => 4-Amino-2-methyl-5-(phosphooxymethyl)pyrimidine. ATP + 4-Amino-5-hydroxymethyl-2-methylpyrimidine <=> ADP + 4-Amino-2-methyl-5-(phosphooxymethyl)pyrimidine (R03471, EC 2.7.1.49). Catalysed by hydroxymethylpyrimidine/phosphomethylpyrimidine kinase: RLEG12_02615.
  5-(2-Hydroxyethyl)-4-methylthiazole => 4-Methyl-5-(2-phosphooxyethyl)thiazole. ATP + 5-(2-Hydroxyethyl)-4-methylthiazole <=> ADP + 4-Methyl-5-(2-phosphooxyethyl)thiazole (R04448, EC 2.7.1.50). Catalysed by hydroxyethylthiazole kinase: RLEG12_02605.
  Enzyme N6-(dihydrolipoyl)lysine <=> Enzyme N6-(lipoyl)lysine. Enzyme N6-(dihydrolipoyl)lysine + NAD+ <=> Enzyme N6-(lipoyl)lysine + NADH + H+ (R07618, EC 1.8.1.4). Catalysed by dihydrolipoyl dehydrogenase: RLEG12_05220, RLEG12_19520, RLEG12_29810.
  Pyridoxal <=> Pyridoxal phosphate. ATP + Pyridoxal <=> ADP + Pyridoxal phosphate (R00174, EC 2.7.1.35). Catalysed by pyridoxine kinase: RLEG12_31145.
  L-Methionine => S-Adenosyl-L-methionine. Orthophosphate + Diphosphate + S-Adenosyl-L-methionine <=> ATP + L-Methionine + H2O (R00177, EC 2.5.1.6). Catalysed by S-adenosylmethionine synthetase: RLEG12_11385.
  Nicotinamide => Nicotinate. Nicotinamide + H2O <=> Nicotinate + Ammonia (R01268, EC 3.5.1.19). Catalysed by nicotinamidase/pyrazinamidase: RLEG12_23945.
  Nicotinate => Nicotinate D-ribonucleotide. Nicotinate D-ribonucleotide + Diphosphate + ADP + Orthophosphate <=> Nicotinate + 5-Phospho-alpha-D-ribose 1-diphosphate + ATP + H2O + H+ (R01724, EC 6.3.4.21). Catalysed by nicotinate phosphoribosyltransferase: RLEG12_32240.
  Cob(I)alamin => Cobamide coenzyme. ATP + Cob(I)alamin <=> Triphosphate + Cobamide coenzyme (R01492, EC 2.5.1.17). Catalysed by cob(I)alamin adenosyltransferase: RLEG12_29225; cob(I)alamin adenosyltransferase: RLEG12_22160.
  Pyridoxine <=> Pyridoxine phosphate. ATP + Pyridoxine <=> ADP + Pyridoxine phosphate (R01909, EC 2.7.1.35). Catalysed by pyridoxine kinase: RLEG12_31145.
  3-(4-Hydroxyphenyl)pyruvate => Homogentisate. 3-(4-Hydroxyphenyl)pyruvate + Oxygen <=> Homogentisate + CO2 (R02521, EC 1.13.11.27). Catalysed by 4-hydroxyphenylpyruvate dioxygenase: RLEG12_18140.
  L-Cysteine => [Enzyme]-S-sulfanylcysteine. [Enzyme]-cysteine + L-Cysteine <=> [Enzyme]-S-sulfanylcysteine + L-Alanine (R07460, EC 2.8.1.7). Catalysed by cysteine desulfurase: RLEG12_20865.
  Reduced FMN => Dimethylbenzimidazole. Reduced FMN + Oxygen <=> Dimethylbenzimidazole + D-Erythrose 4-phosphate + H2O (R09083, EC 1.13.11.79). Catalysed by 5,6-dimethylbenzimidazole synthase: RLEG12_21410.
  7,8-Dihydrobiopterin => Tetrahydrobiopterin. Tetrahydrobiopterin + NADP+ <=> 7,8-Dihydrobiopterin + NADPH + H+ (R11765, EC 1.5.1.3). Catalysed by dihydrofolate reductase: RLEG12_23825.
  THF-polyglutamate <=> THF-polyglutamate. ATP + THF-polyglutamate(n) + L-Glutamate <=> ADP + Orthophosphate + THF-polyglutamate(n+1) (R04241, EC 6.3.2.17). Catalysed by dihydrofolate synthase / folylpolyglutamate synthase: RLEG12_31395.

Modules complete in this genome:
  Tetrahydrofolate biosynthesis, GTP => THF (M00126)
  Adenine ribonucleotide biosynthesis, IMP => ADP,ATP (M00049)
  Pyrimidine ribonucleotide biosynthesis, UMP => UDP/UTP,CDP/CTP (M00052)
  C1-unit interconversion, prokaryotes (M00140)
  NAD biosynthesis, aspartate => quinolinate => NAD (M00115)
  Glutathione biosynthesis, glutamate => glutathione (M00118)
  Coenzyme A biosynthesis, pantothenate => CoA (M00120)
  Lipoic acid biosynthesis, plants and bacteria, octanoyl-ACP => dihydrolipoyl-E2/H (M00881)
  Molybdenum cofactor biosynthesis, GTP => molybdenum cofactor (M00880)
  Cobalamin biosynthesis, aerobic, uroporphyrinogen III => precorrin 2 => cobyrinate a,c-diamide (M00925)
